Wigglesworthia_glossinidia_endosymbiont_of_Glossina_brevipalpis_SEED_model (yw595/SEED): Riboflavin, FMN and FAD metabolism
Organism: Wigglesworthia glossinidia endosymbiont of Glossina brevipalpis
8 reactions and 6 genes.

reaction | equation | compartment | EC | gene rule | PMID
GTP 7,8-8,9-dihydrolase (pyrophosphate-forming) | 3 H2O + GTP -> PPi + Formate + H+ + 2,5-Diamino-6-(5'-phosphoribosylamino)-4-pyrimidineone | cytosol | 3.5.4.25 | peg.362 | -
2,5-Diamino-6-hydroxy-4-(5-phosphoribosylamino)-pyrimidine | H2O + H+ + 2,5-Diamino-6-(5'-phosphoribosylamino)-4-pyrimidineone -> NH3 + 5-Amino-6--5-phosphoribosylaminouracil | cytosol | 3.5.4.26 | peg.460 | -
5-amino-6-(5-phosphoribitylamino)uracil:NADP+ 1'-oxidoreductase | NADP + 5-Amino-6--5-phosphoribitylaminouracil <-> NADPH + H+ + 5-Amino-6--5-phosphoribosylaminouracil | cytosol | 1.1.1.193 | peg.460 | -
3,4-Dihydroxy-2-butanone 4-phosphate synthase | D-Ribulose5-phosphate -> Formate + H+ + 3-4-dihydroxy-2-butanone4-phosphate | cytosol | 4.1.99.12 | peg.235 and peg.362 | -
6,7-Dimethyl-8-(1-D-ribityl)lumazine:6,7-dimethyl-8-(1-D-ribityl) | 4--1-D-Ribitylamino-5-aminouracil + 3-4-dihydroxy-2-butanone4-phosphate <-> 2 H2O + Phosphate + H+ + 6-7-Dimethyl-8--1-D-ribityllumazine | cytosol | 2.5.1.78 | peg.461 | -
6,7-Dimethyl-8-(1-D-ribityl)lumazine:6,7-dimethyl-8-(1-D-ribityl) | 2 6-7-Dimethyl-8--1-D-ribityllumazine -> Riboflavin + 4--1-D-Ribitylamino-5-aminouracil | cytosol | 2.5.1.9 | peg.331 | -
ATP:riboflavin 5'-phosphotransferase | ATP + Riboflavin <-> ADP + FMN | cytosol | 2.7.1.26 | peg.293 | -
ATP:FMN adenylyltransferase | ATP + FMN -> PPi + FAD | cytosol | 2.7.7.2 | peg.293 | -